One subsystem of Mycobacterium tuberculosis H37Rv SEED model (ModelSEED/ProjectNotebooks), a genome-scale metabolic model of Mycobacterium tuberculosis H37Rv: 9 reactions and 8 genes.
The model file names no subsystems; reactions are grouped by the subsystem or pathway that their identifiers have in BiGG, VMH, KEGG or MetaCyc, so a group may be only a fragment of its pathway.

- L-Glutamine + Chorismate => L-Glutamate + ADC in the cytosol. chorismate:L-glutamine aminotransferase (EC 2.6.1.85), encoded by peg.1007 and peg.13.
- ATP + L-Glutamate + Tetrahydrofolate <=> ADP + Phosphate + H+ + THF-L-glutamate in the cytosol. Tetrahydrofolate:L-glutamate gamma-ligase (ADP-forming) (EC 6.3.2.17), encoded by peg.2449.
- ATP + L-Glutamate + Dihydropteroate => ADP + Phosphate + H+ + Dihydrofolate in the cytosol. 7,8-dihydropteroate:L-glutamate ligase (ADP-forming) (EC 6.3.2.12), encoded by peg.2449.
- ADC => Pyruvate + H+ + ABEE in the cytosol. 4-amino-4-deoxychorismate pyruvate-lyase (EC 4.1.3.38), encoded by peg.813.
- ABEE + 2-Amino-4-hydroxy-6-hydroxymethyl-7-8-dihydropteridinediphosphate => PPi + Dihydropteroate in the cytosol. 2-Amino-4-hydroxy-6-hydroxymethyl-7,8-dihydropteridine- (EC 2.5.1.15), encoded by (peg.3611) or (peg.1209) or (peg.1209) or (peg.3611).
- H2O + 7,8-Dihydroneopterin 3'-triphosphate => PPi + Dihydroneopterin phosphate in the cytosol. Dihydroneopterin triphosphate pyrophosphatase (EC 3.6.1.-), encoded by unknown gene.
- H2O + Dihydroneopterin phosphate => Phosphate + H+ + Dihydroneopterin in the cytosol. Dihydroneopterin monophosphate dephosphorylase (EC 3.6.1.-), encoded by unknown gene.
- Dihydroneopterin => Glycolaldehyde + 6-hydroxymethyl dihydropterin in the cytosol. 2-Amino-4-hydroxy-6-(D-erythro-1,2,3-trihydroxypropyl)-7,8- (EC 4.1.2.25), encoded by (peg.3610) or (peg.3610).
- ATP + 6-hydroxymethyl dihydropterin => AMP + 2-Amino-4-hydroxy-6-hydroxymethyl-7-8-dihydropteridinediphosphate in the cytosol. ATP:2-amino-4-hydroxy-6-hydroxymethyl-7,8-dihydropteridine (EC 2.7.6.3), encoded by peg.3609.

Subsystem: Folate biosynthesis